Nucleotide salvage pathway in Clostridiaceae nov ERR2221146
Subsystem of AGORA2 Clostridiaceae nov ERR2221146, a genome-scale metabolic model of Clostridiaceae nov ERR2221146, version 2.01. It holds 4 reactions and 6 genes.

reaction | equation | compartment | EC | gene rule | PMID
Adenine Phosphoribosyltransferase | Adenine + 5-Phospho-alpha-D-ribose 1-diphosphate => AMP + Diphosphate | cytosol | 2.4.2.7, 2.4.2.8 | ERR2221146.contigs.RAST.CDS.1390 or ERR2221146.contigs.RAST.CDS.2822 | -
Guanine Phosphoribosyltransferase | Guanine + 5-Phospho-alpha-D-ribose 1-diphosphate => GMP + Diphosphate | cytosol | 2.4.2.22, 2.4.2.7, 2.4.2.8 | ERR2221146.contigs.RAST.CDS.4148 or ERR2221146.contigs.RAST.CDS.1359 | -
Hypoxanthine Phosphoribosyltransferase (Hypoxanthine) | Hypoxanthine + 5-Phospho-alpha-D-ribose 1-diphosphate => IMP + Diphosphate | cytosol | 2.4.2.8 | ERR2221146.contigs.RAST.CDS.4148 or ERR2221146.contigs.RAST.CDS.1359 | -
uracil phosphoribosyltransferase | 5-Phospho-alpha-D-ribose 1-diphosphate + uracil => Diphosphate + UMP | cytosol | 2.4.2.9 | (ERR2221146.contigs.RAST.CDS.3491 or ERR2221146.contigs.RAST.CDS.713) and ERR2221146.contigs.RAST.CDS.3491 | -

Genes: ERR2221146.contigs.RAST.CDS.1390, ERR2221146.contigs.RAST.CDS.2822, ERR2221146.contigs.RAST.CDS.4148, ERR2221146.contigs.RAST.CDS.1359, ERR2221146.contigs.RAST.CDS.3491, ERR2221146.contigs.RAST.CDS.713